Cardiolipin Biosynthesis CL(16:1(9Z)/18:4(6Z,9Z,12Z,15Z)/20:2(11Z,14Z)/18:0) (SMP0210496)

Organism: Homo sapiens
Category: Metabolite Pathway / Metabolic

Description:
Cardiolipin (CL) is an important component of the inner mitochondrial membrane where it constitutes about 20% of the total lipid composition. It is essential for the optimal function of numerous enzymes that are involved in mitochondrial energy metabolism (Wikipedia). Cardiolipin biosynthesis occurs mainly in the mitochondria, but there also exists an alternative synthesis route for CDP-diacylglycerol that takes place in the endoplasmic reticulum. This second route may supplement this pathway. All membrane-localized enzymes are coloured dark green in the image. First, dihydroxyacetone phosphate (or glycerone phosphate) from glycolysis is used by the cytosolic enzyme glycerol-3-phosphate dehydrogenase [NAD(+)] to synthesize sn-glycerol 3-phosphate. Second, the mitochondrial outer membrane enzyme glycerol-3-phosphate acyltransferase esterifies an acyl-group to the sn-1 position of sn-glycerol 3-phosphate to form 1-acyl-sn-glycerol 3-phosphate (lysophosphatidic acid or LPA). Third, the enzyme 1-acyl-sn-glycerol-3-phosphate acyltransferase converts LPA into phosphatidic acid (PA or 1,2-diacyl-sn-glycerol 3-phosphate) by esterifying an acyl-group to the sn-2 position of the glycerol backbone. PA is then transferred to the inner mitochondrial membrane to continue cardiolipin synthesis. Fourth, magnesium-dependent phosphatidate cytidylyltransferase catalyzes the conversion of PA into CDP-diacylglycerol. Fifth, CDP-diacylglycerol--glycerol-3-phosphate 3-phosphatidyltransferase synthesizes phosphatidylglycerophosphate (PGP). Sixth, phosphatidylglycerophosphatase and protein-tyrosine phosphatase dephosphorylates PGP to form phosphatidylglycerol (PG). Last, cardiolipin synthase catalyzes the synthesis of cardiolipin by transferring a phosphatidyl group from a second CDP-diacylglycerol to PG. It requires a divalent metal cation cofactor.

Reactions among these elements:
1. Dihydroxyacetone phosphate + NADH => Glycerol 3-phosphate + NAD; catalysed by Glycerol-3-phosphate dehydrogenase [NAD(+)], cytoplasmic (GPD1)
2. LysoPA(16:1(9Z)/0:0) + Stearidonoyl-CoA => Coenzyme A + PA(16:1(9Z)/18:4(6Z,9Z,12Z,15Z)); catalysed by 1-Acyl-sn-glycerol-3-phosphate acyltransferase epsilon

Proteins:
Glycerol-3-phosphate dehydrogenase [NAD(+)], cytoplasmic (GPD1, P21695); 1-Acyl-sn-glycerol-3-phosphate acyltransferase epsilon (AGPAT5, Q9NUQ2); Phosphatidate cytidylyltransferase 2 (CDS2, O95674); CDP-diacylglycerol--glycerol-3-phosphate 3-phosphatidyltransferase, mitochondrial (PGS1, Q32NB8); Phosphatidylglycerophosphatase and protein-tyrosine phosphatase 1 (PTPMT1, Q8WUK0); Cardiolipin synthase (CRLS1, Q9UJA2); Glycerol-3-phosphate acyltransferase

Genes in the diagram:
GPAM

Metabolites:
Coenzyme A; Cytidine monophosphate; Cytidine triphosphate; Dihydroxyacetone phosphate; Glycerol 3-phosphate; Hydrogen Ion; LysoPA(16:1(9Z)/0:0); NAD; NADH; PA(16:1(9Z)/18:4(6Z,9Z,12Z,15Z)); PG(16:0/16:0); Phosphate; Pyrophosphate; Stearidonoyl-CoA; Water

References:
PMID 16678169, PMID 21173190, PMID 22409430, PMID 18238778, PMID 24549054, PMID 7772607, PMID 14702039, PMID 17974005